One subsystem of Variovorax_paradoxus_EPS_SEED_model (yw595/SEED), a genome-scale metabolic model of Variovorax paradoxus EPS: 5 reactions and 7 genes.
The model file names no subsystems; reactions are grouped by the subsystem or pathway that their identifiers have in BiGG, VMH, KEGG or MetaCyc, so a group may be only a fragment of its pathway.

- Glucose-1-phosphate + TTP <=> PPi + dTDPglucose in the cytosol. dTTP:alpha-D-glucose-1-phosphate thymidylyltransferase (EC 2.7.7.33), encoded by (peg.797) or (peg.6059).
- dTDPglucose => H2O + dTDP-4-oxo-6-deoxy-D-glucose in the cytosol. dTDPglucose 4,6-hydro-lyase (EC 4.2.1.46), encoded by (peg.3092) or (peg.795).
- dTDP-4-oxo-6-deoxy-D-glucose <=> dTDP-4-oxo-L-rhamnose in the cytosol. dTDP-4-dehydro-6-deoxy-D-glucose 3,5-epimerase (EC 5.1.3.13), encoded by peg.802.
- NADP + dTDP-rhamnose <=> NADPH + H+ + dTDP-4-oxo-L-rhamnose in the cytosol. dTDP-6-deoxy-L-mannose:NADP+ 4-oxidoreductase (EC 1.1.1.133), encoded by peg.796.
- H2O + Inositol 3-phosphate => Phosphate + H+ + L-Inositol in the cytosol. 1D-myo-Inositol 3-phosphate phosphahydrolase (EC 3.1.3.25), encoded by peg.4150.

Subsystem: Streptomycin biosynthesis